One subsystem of Context-specific HBEC model from Recon3D via FASTCORE (MSBIDynamics/HMPV-Host-VBOF), a genome-scale metabolic model of Homo sapiens: 4 reactions and 15 genes.
The model file names no subsystems; reactions are grouped by the subsystem or pathway that their identifiers have in BiGG, VMH, KEGG or MetaCyc, so a group may be only a fragment of its pathway.

reaction | equation | compartment | EC | gene rule | PMID
HCO3 equilibration reaction | CO2 + H2O -> H+ + Bicarbonate | mitochondria | 4.2.1.1 | CA5A or CA5B | -
HCO3 equilibration reaction, extracellular | CO2 + H2O <-> H+ + Bicarbonate | extracellular space | 4.2.1.1 | CA12 or CA2 or CA9 or CA14 or CA6 or CA1 or CA4 or CA7 or CA8 or CA13 | -
L-Ornithine:2-oxo-acid aminotransferase | 2-Oxoglutarate + Ornithine <-> L-Glutamate 5-semialdehyde + L-Glutamate | mitochondria | 2.6.1.13 | OAT | -
Spermine synthase | S-Adenosylmethioninamine + Spermidine -> 5-Methylthioadenosine + H+ + Spermine | cytosol | 2.5.1.22, 2.5.1.16 | SMS or SRM | -

Subsystem: Urea cycle/amino group metabolism